One subsystem of NT5021 (franciscozorrilla/melanie_screen_GEMs), a genome-scale metabolic model of an organism or community that the file does not name: 102 reactions and 52 genes.
The model file names no subsystems; reactions are grouped by the subsystem or pathway that their identifiers have in BiGG, VMH, KEGG or MetaCyc, so a group may be only a fragment of its pathway.

reaction | equation | compartment | EC | gene rule | PMID
S-Propane-1,2-diol facilitated transport | (S)-Propane-1,2-diol [extracellular space] <-> (S)-Propane-1,2-diol [cytosol] | several | - | - | -
Lacaldehyde reductase (S-propane-1,2-diol forming) | H+ + L-Lactaldehyde + NADH <-> (S)-Propane-1,2-diol + NAD+ | cytosol | 1.1.1.77 | - | -
2hh24dd hydratase | H2O + 2-Hydroxyhepta-2-4-dienedioate -> 2,4-Dihydroxyhept-2-enedioate | cytosol | - | - | -
2,4-dihydroxyhept-2-ene-1,7-dioic acid aldolase | 2,4-Dihydroxyhept-2-enedioate -> Pyruvate + Succinic semialdehyde | cytosol | 4.1.2.52 | NZ_AP021898_1_688 | -
Methylisocitrate lyase | Methylisocitrate <-> Pyruvate + Succinate | cytosol | 4.1.3.30 | - | -
3-oxoacid CoA-transferase (Succinyl-CoA: 3-methylbutanoate) | Succinyl-CoA + 3-Methylbutanoic acid <-> Succinate + Isovaleryl-CoA | cytosol | - | - | -
4-methyl-2-oxopentaoate dehydrogenase (ferredoxin) | 4-Methyl-2-oxopentanoate + CoA + Ferredoxin (oxidized form 4:2) <-> CO2 + H+ + Isovaleryl-CoA + Ferredoxin (reduced form 4:2) | cytosol | - | - | -
Butyraldehyde:ferredoxin oxidoreductase | Butanal + H2O + Ferredoxin (oxidized form 4:2) <-> Butyrate (n-C4:0) + 3 H+ + Ferredoxin (reduced form 4:2) | cytosol | - | - | -
Pyruvate synthase | 2-Oxobutanoate + CoA + Ferredoxin (oxidized form 4:2) <-> CO2 + H+ + Propanoyl-CoA + Ferredoxin (reduced form 4:2) | cytosol | - | - | -
3-methyl-2-oxobutanoate dehydrogenase (ferredoxin) | 3-Methyl-2-oxobutanoate + CoA + Ferredoxin (oxidized form 4:2) <-> CO2 + H+ + Isobutyryl-CoA + Ferredoxin (reduced form 4:2) | cytosol | - | - | -
3-methyl-2-oxopentanoate dehydrogenase (ferredoxin) | (S)-3-Methyl-2-oxopentanoate + CoA + Ferredoxin (oxidized form 4:2) <-> CO2 + H+ + 2-Methylbutanoyl-CoA + Ferredoxin (reduced form 4:2) | cytosol | - | - | -
2-methylcitrate synthase | H2O + Oxaloacetate + Propanoyl-CoA -> 2-Methylcitrate + CoA + H+ | cytosol | 2.3.3.5 | - | -
2-methylcitrate dehydratase | 2-Methylcitrate -> Cis-2-Methylaconitate + H2O | cytosol | 4.2.1.79 | - | -
2-methylisocitrate dehydratase | Cis-2-Methylaconitate + H2O <-> Methylisocitrate | cytosol | 4.2.1.99 | NZ_AP021898_1_800 | -
Propanoyl-CoA: succinate CoA-transferase | Propanoyl-CoA + Succinate -> Propionate (n-C3:0) + Succinyl-CoA | cytosol | 2.8.3.1 | NZ_AP021898_1_216 | -
Acetate-CoA ligase (ADP-forming) | ATP + CoA + Propionate (n-C3:0) -> ADP + Phosphate + Propanoyl-CoA | cytosol | 6.2.1.13 | - | -
Phosphate acetyltransferase | Phosphate + Propanoyl-CoA -> CoA + Propanoyl phosphate | cytosol | 2.3.1.8 | NZ_AP021898_1_1501 | -
Propionate kinase | ADP + Propanoyl phosphate <-> ATP + Propionate (n-C3:0) | cytosol | 2.7.2.15 | - | -
Methylmalonyl-CoA mutase | Succinyl-CoA -> (S)-Methylmalonyl-CoA | cytosol | - | NZ_AP021898_1_2171 | -
Methylmalonyl-CoA decarboxylase | H+ + (S)-Methylmalonyl-CoA -> CO2 + Propanoyl-CoA | cytosol | 4.1.1.9 | - | -
Methylmalonyl-CoA epimerase | (R)-Methylmalonyl-CoA <-> (S)-Methylmalonyl-CoA | cytosol | 5.1.99.1 | NZ_AP021898_1_210 | -
Methylmalonyl-CoA mutase | Succinyl-CoA -> (R)-Methylmalonyl-CoA | cytosol | 5.4.99.2 | NZ_AP021898_1_2171 or (NZ_AP021898_1_2171 and NZ_AP021898_1_2172) | -
Arabinose-5-phosphate isomerase | D-Ribulose 5-phosphate <-> D-Arabinose 5-phosphate | cytosol | 5.3.1.13 | NZ_AP021898_1_578 | -
Alpha-amylase | 1,4-alpha-D-glucan -> Maltohexaose | cytosol | - | NZ_AP021898_1_1998 | -
Maltodextrin glucosidase (maltohexaose) | H2O + Maltohexaose -> D-Glucose + Maltopentaose | cytosol | 3.2.1.20 | NZ_AP021898_1_1076 | -
Maltodextrin glucosidase (maltopentaose) | H2O + Maltopentaose -> D-Glucose + Maltotetraose | cytosol | 3.2.1.74 | NZ_AP021898_1_1076 | -
Maltodextrin glucosidase (maltotetraose) | H2O + Maltotetraose -> D-Glucose + Maltotriose | cytosol | - | NZ_AP021898_1_1076 | -
Maltodextrin glucosidase (maltotriose) | H2O + Maltotriose -> D-Glucose + Maltose | cytosol | 3.2.1.20 | NZ_AP021898_1_1076 | -
Maltodextrin phosphorylase (maltoheptaose) | Maltoheptaose + Phosphate <-> D-Glucose 1-phosphate + Maltohexaose | cytosol | 2.4.1.1 | - | -
Phosphoglucomutase | D-Glucose 1-phosphate <-> D-Glucose 6-phosphate | cytosol | 5.4.2.5 | NZ_AP021898_1_1836 or NZ_AP021898_1_368 | -
UDPglucose--hexose-1-phosphate uridylyltransferase | Alpha-D-Galactose 1-phosphate + UDPglucose <-> D-Glucose 1-phosphate + UDPgalactose | cytosol | 2.7.7.12 | - | -
UDPglucose 4-epimerase | UDPglucose <-> UDPgalactose | cytosol | 5.1.3.2 | NZ_AP021898_1_1194 or NZ_AP021898_1_33 | -
Alpha-amylase (periplasm) | 1,4-alpha-D-glucan -> Maltohexaose | periplasm | - | - | -
Arbutin 6-phosphate glucohydrolase | Arbutin 6-phosphate + H2O -> D-Glucose 6-phosphate + Hydroquinone | cytosol | 3.2.1.86 | - | -
N-acetyl-D-glucosamine 1-phosphatase (periplasm) | N-Acetyl-D-glucosamine 1-phosphate + H2O -> N-Acetyl-D-glucosamine + Phosphate | periplasm | 3.1.3.10 | - | -
N-acetylmuramate 6-phosphate hydrolase | N-acetylmuramate 6-phosphate + H2O -> N-Acetyl-D-glucosamine 6-phosphate + D-Lactate | cytosol | 4.2.1.126 | - | -
N-acetylglucosamine-6-phosphate deacetylase | N-Acetyl-D-glucosamine 6-phosphate + H2O -> Acetate + D-Glucosamine 6-phosphate | cytosol | 3.5.1.25 | NZ_AP021898_1_755 | -
Glucosamine-6-phosphate deaminase | D-Glucosamine 6-phosphate + H2O -> D-Fructose 6-phosphate + Ammonium | cytosol | 3.5.99.6 | NZ_AP021898_1_2008 | -
D-fructose 6-phosphate phosphatase | D-Fructose 6-phosphate + H2O -> D-Fructose + Phosphate | cytosol | - | NZ_AP021898_1_1667 | -
Hexokinase (D-fructose:ATP) | ATP + D-Fructose -> ADP + D-Fructose 6-phosphate + H+ | cytosol | 2.7.1.4 | NZ_AP021898_1_83 | -
Mannitol-1-phosphate 5-dehydrogenase | D-Mannitol 1-phosphate + NAD+ <-> D-Fructose 6-phosphate + H+ + NADH | cytosol | 1.1.1.17 | - | -
Mannose-6-phosphate isomerase | D-Mannose 6-phosphate <-> D-Fructose 6-phosphate | cytosol | 5.3.1.8 | NZ_AP021898_1_1361 | -
Sorbitol-6-phosphate dehydrogenase | NAD+ + D-Sorbitol 6-phosphate <-> D-Fructose 6-phosphate + H+ + NADH | cytosol | 1.1.1.140 | - | -
N-acetylmannosamine 6-phosphate epimerase | N-Acetyl-D-mannosamine 6-phosphate <-> N-Acetyl-D-glucosamine 6-phosphate | cytosol | 5.1.3.9 | - | -
N-Acetylneuraminate lyase | N-Acetylneuraminate -> N-Acetyl-D-mannosamine + Pyruvate | cytosol | 4.1.3.3 | NZ_AP021898_1_2127 | -
N-acetyl-D-mannosamine kinase | N-Acetyl-D-mannosamine + ATP -> N-Acetyl-D-mannosamine 6-phosphate + ADP + H+ | cytosol | 2.7.1.60 | NZ_AP021898_1_1947 | -
Alcohol dehydrogenase (methanol) | Methanol + NAD+ <-> Formaldehyde + H+ + NADH | cytosol | 1.1.1.244 | - | -
Alcohol dehydrogenase (glycerol) | D-Glyceraldehyde + H+ + NADH <-> Glycerol + NAD+ | cytosol | 1.1.1.72 | NZ_AP021898_1_1754 | -
Alcohol dehydrogenase (butanol) | NAD+ + Butanol <-> Butanal + H+ + NADH | cytosol | 1.1.1, 1.1.1.- | - | -
Aldehyde dehydrogenase (butanal, NAD) | Butanal + H2O + NAD+ -> Butyrate (n-C4:0) + 2 H+ + NADH | cytosol | - | - | -
Aldehyde dehydrogenase (propanal, NADP) | H2O + NADP+ + Propanal -> 2 H+ + NADPH + Propionate (n-C3:0) | cytosol | - | - | -
L-fucose isomerase | D Arabinose <-> D-Ribulose | cytosol | 5.3.1.3 | NZ_AP021898_1_2019 or NZ_AP021898_1_395 | -
6-phospho-beta-glucosidase | H2O + 6pgg c -> D-Glucose 6-phosphate + D-Glucose | cytosol | - | - | -
3,5-cyclic-nucleotide phosphodiesterase | H2O + Cyclic diguanosine monophosphate -> H+ + 5-Phosphoguanylyl(3->5)guanosine | cytosol | - | NZ_AP021898_1_371 or NZ_AP021898_1_415 or NZ_AP021898_1_845 | -
Diacetylchitobiose-6-phosphate hydrolase | Diacetylchitobiose-6-phosphate + H2O -> N-Acetyl-D-glucosamine + N-Acetyl-D-glucosamine 6-phosphate | cytosol | - | - | -
Deoxyribokinase | ATP + Deoxyribose -> 2-Deoxy-D-ribose 5-phosphate + ADP + H+ | cytosol | 2.7.1.15 | - | -
Deoxyribose-phosphate aldolase | 2-Deoxy-D-ribose 5-phosphate -> Acetaldehyde + Glyceraldehyde 3-phosphate | cytosol | 4.1.2.4 | - | -
Tagatose-bisphosphate aldolase | D-Tagatose 1,6-biphosphate <-> Dihydroxyacetone phosphate + Glyceraldehyde 3-phosphate | cytosol | 4.1.2.40 | - | -
Alkaline phosphatase | Dihydroxyacetone phosphate + H2O -> Dihydroxyacetone + Phosphate | cytosol | 3.1.3.2 | NZ_AP021898_1_831 | -
Dihydroxyacetone phosphotransferase | Dihydroxyacetone + Phosphoenolpyruvate -> Dihydroxyacetone phosphate + Pyruvate | cytosol | 2.7.1.121 | NZ_AP021898_1_1945 | -
L-fuculose 1-phosphate aldolase | L-Fuculose 1-phosphate <-> Dihydroxyacetone phosphate + L-Lactaldehyde | cytosol | 4.1.2.17 | NZ_AP021898_1_2016 | -
Glycerol-3-phosphate dehydrogenase (NADP) | Glycerol 3-phosphate + NADP+ <-> Dihydroxyacetone phosphate + H+ + NADPH | cytosol | 1.1.1.94 | NZ_AP021898_1_909 | -
Rhamnulose-1-phosphate aldolase | L-Rhamnulose 1-phosphate <-> Dihydroxyacetone phosphate + L-Lactaldehyde | cytosol | 4.1.2.19 | - | -
Lactaldehyde dehydrogenase | H2O + L-Lactaldehyde + NAD+ -> 2 H+ + L-Lactate + NADH | cytosol | 1.2.1.22 | - | -
Phosphopentomutase 2 (deoxyribose) | 2-Deoxy-D-ribose 1-phosphate <-> 2-Deoxy-D-ribose 5-phosphate | cytosol | 5.4.2.7 | - | -
D(-)-tartrate dehydratase | D-tartrate -> H2O + Oxaloacetate | cytosol | 4.2.1.81 | NZ_AP021898_1_2330 | -
Fatty acid oxidation (Butanoyl-CoA ) | Butanoyl-CoA + FAD + H2O + NAD+ -> Acetoacetyl-CoA + FADH2 + H+ + NADH | cytosol | - | - | -
L-fucose isomerase | L-Fucose <-> L-fuculose | cytosol | 5.3.1.3 | NZ_AP021898_1_2019 | -
L-fuculokinase | ATP + L-fuculose -> ADP + L-Fuculose 1-phosphate + H+ | cytosol | 2.7.1.51 | NZ_AP021898_1_2017 | -
Beta-fructofuranosidase | H2O + Sucrose 6-phosphate -> D-Fructose + D-Glucose 6-phosphate | cytosol | 3.2.1.26 | NZ_AP021898_1_1859 | -
Fructose-1-phosphate kinase | ATP + D-Fructose 1-phosphate -> ADP + D-Fructose 1,6-bisphosphate + H+ | cytosol | 2.7.1.56 | - | -
Glycerol-3-phosphatase | Glycerol 3-phosphate + H2O -> Glycerol + Phosphate | cytosol | 3.1.3.21 | NZ_AP021898_1_1667 | -
A-galactosidase (melibiose) | H2O + Melibiose -> D-Galactose + D-Glucose | cytosol | 3.2.1.22 | NZ_AP021898_1_1076 or NZ_AP021898_1_847 | -
Galactokinase | ATP + D-Galactose <-> ADP + Alpha-D-Galactose 1-phosphate + H+ | cytosol | 2.7.1.6 | NZ_AP021898_1_733 | -
Galactitol-1-phosphate dehydrogenase | Galactitol 1-phosphate + NAD+ <-> H+ + NADH + D-Tagatose 6-phosphate | cytosol | 1.1.1.251, 1.1.1. | - | -
Phosphofructokinase | ATP + D-Tagatose 6-phosphate -> ADP + H+ + D-Tagatose 1,6-biphosphate | cytosol | 2.7.1.56 | NZ_AP021898_1_1852 or NZ_AP021898_1_220 | -
Hydroxypyruvate reductase (NADH) | H+ + Hydroxypyruvate + NADH -> (R)-Glycerate + NAD+ | cytosol | 1.1.1.81 | NZ_AP021898_1_933 or NZ_AP021898_1_999 | -
Ketoinositol reductase | Myo-Inositol + NADP+ <-> H+ + NADPH + 2-Inosose | cytosol | - | NZ_AP021898_1_1292 | -
B-galactosidase | H2O + Lactose -> D-Galactose + D-Glucose | cytosol | 3.2.1.23 | NZ_AP021898_1_1848 or NZ_AP021898_1_880 | -
B-galactosidase | H2O + Lactose -> D-Galactose + D-Glucose | periplasm | 3.2.1.23 | - | -
Maltodextrin glucosidase (maltoheptaose) | H2O + Maltoheptaose -> D-Glucose + Maltohexaose | cytosol | 3.2.1.20 | NZ_AP021898_1_1076 | -
2-Oxobutanoate formate lyase | 2-Oxobutanoate + CoA -> Formate + Propanoyl-CoA | cytosol | 2.3.1.54 | NZ_AP021898_1_1661 or (NZ_AP021898_1_1661 and NZ_AP021898_1_1662) | -
Phosphoglycolate phosphatase | 2-Phosphoglycolate + H2O -> Glycolate + Phosphate | cytosol | 3.1.3.18 | NZ_AP021898_1_1626 or NZ_AP021898_1_190 or NZ_AP021898_1_966 or NZ_AP021898_1_986 | -
Glycolate oxidase | Glycolate + Menaquinone 8 -> Glyoxylate + Menaquinol 8 | cytosol | - | NZ_AP021898_1_1583 | -
Phosphomannomutase | D-Mannose 1-phosphate <-> D-Mannose 6-phosphate | cytosol | 5.4.2.8 | NZ_AP021898_1_166 | -
Mannose 6-phosphate phosphatase | H2O + D-Mannose 6-phosphate -> D-Mannose + Phosphate | cytosol | - | NZ_AP021898_1_1667 | -
Hexokinase (D-mannose:ATP) | ATP + D-Mannose -> ADP + H+ + D-Mannose 6-phosphate | cytosol | 2.7.1.7 | - | -
Propanal:ferredoxin oxidoreductase | H2O + Propanal + Ferredoxin (oxidized form 4:2) -> 3 H+ + Propionate (n-C3:0) + Ferredoxin (reduced form 4:2) | cytosol | - | - | -
Phosphopentomutase | Alpha-D-Ribose 1-phosphate <-> Alpha-D-Ribose 5-phosphate | cytosol | 5.4.2, 5.4.2.2, 5.4.2.7 | - | -
Ribose 5-phosphate phosphatase | H2O + Alpha-D-Ribose 5-phosphate -> Phosphate + D-Ribose | cytosol | - | NZ_AP021898_1_1667 | -
Ribokinase | ATP + D-Ribose -> ADP + H+ + Alpha-D-Ribose 5-phosphate | cytosol | 2.7.1.15 | - | -
Ribose 5-phosphate phosphatase | H2O + Alpha-D-Ribose 5-phosphate -> Phosphate + D-Ribose | periplasm | - | - | -
L-rhamnose isomerase | L-Rhamnose <-> L-Rhamnulose | cytosol | 5.3.1.14 | - | -
Rhamnulokinase | ATP + L-Rhamnulose -> ADP + H+ + L-Rhamnulose 1-phosphate | cytosol | 2.7.1.5 | - | -
Sucrose hydrolyzing enzyme | H2O + Sucrose -> D-Fructose + D-Glucose | cytosol | 3.2.1.48 | NZ_AP021898_1_1859 | -
Taurine dioxygenase | 2-Oxoglutarate + O2 + Taurine -> Aminoacetaldehyde + CO2 + H+ + Sulfite + Succinate | cytosol | 1.14.11.17 | - | -
Trehalose-phosphatase | H2O + Alpha,alpha'-Trehalose 6-phosphate -> Phosphate + Trehalose | cytosol | 3.1.3.12 | - | -
Alpha,alpha-trehalase | H2O + Trehalose -> 2 D-Glucose | cytosol | 3.2.1.28 | NZ_AP021898_1_1376 | -
Alpha,alpha-trehalase (periplasm) | H2O + Trehalose -> 2 D-Glucose | periplasm | 3.2.1.28 | - | -
Uridine hydrolase | H2O + Uridine -> D-Ribose + Uracil | cytosol | 3.2.2.3 | - | -
Xylose isomerase | D-Xylose <-> D-Xylulose | cytosol | 5.3.1.5 | - | -
Xylulokinase | ATP + D-Xylulose -> ADP + H+ + D-Xylulose 5-phosphate | cytosol | 2.7.1.17 | - | -

Subsystem: Alternate Carbon Metabolism